A KEGG organism pathway
Organism: Campylobacter coli RM5611 (Prokaryotes > Bacteria > Campylobacterota > Campylobacter)
The steps and any description are KEGG's general ones. This genome's genes are matched to them by orthology.

Reactions:
* Succinate + Quinone => Fumarate + Hydroquinone. Quinone + Succinate <=> Hydroquinone + Fumarate (R02164, EC 1.3.5.1). Catalysed by succinate dehydrogenase flavoprotein subunit: YSU_06840; succinate dehydrogenase iron-sulfur subunit: frdB (YSU_06835); succinate dehydrogenase subunit C: YSU_06845.
* Ubiquinone + NADH + H+ => Ubiquinol + NAD+. Ubiquinone + NADH + H+ + 4 H+ <=> Ubiquinol + NAD+ + 4 H+ (R11945, EC 7.1.1.2). Catalysed by NADH-quinone oxidoreductase subunit A: YSU_00995; NADH-quinone oxidoreductase subunit B: YSU_01000; NADH-quinone oxidoreductase subunit C: YSU_01005; NADH-quinone oxidoreductase subunit D: YSU_01010; NADH-quinone oxidoreductase subunit E: YSU_01015; NADH-quinone oxidoreductase subunit F: YSU_01020; NADH-quinone oxidoreductase subunit G: YSU_01025; NADH-quinone oxidoreductase subunit H: YSU_01030; NADH-quinone oxidoreductase subunit I: YSU_01035; NADH-quinone oxidoreductase subunit J: YSU_01040; NADH-quinone oxidoreductase subunit K: YSU_01045; NADH-quinone oxidoreductase subunit L: YSU_01050; NADH-quinone oxidoreductase subunit M: YSU_01055; NADH-quinone oxidoreductase subunit N: YSU_01060.

Other genes on the map:
* YSU_03090: ubiquinol cytochrome C oxidoreductase [K00411; EC 7.1.1.8]
* YSU_03095: ubiquinol cytochrome C oxidoreductase [K00412]
* YSU_03100: cytochrome C [K00413]
* YSU_01465: cytochrome oxidase subunit I [K00404; EC 7.1.1.9]
* YSU_01470: peptidase S13 [K00405]
* YSU_01475: cytochrome B561 [K00407]
* YSU_01480: cytochrome CBB3 [K00406]
* YSU_00390: cytochrome C oxidase subunit II [K00425; EC 7.1.1.7]
* YSU_00395: cytochrome C oxidase assembly protein [K00426; EC 7.1.1.7]
* YSU_03230: cytochrome C [K08738]
* YSU_02850: cytochrome C553 [K08738]
* YSU_08375: F0F1 ATP synthase subunit alpha [K02111; EC 7.1.2.2, 7.2.2.1]
* YSU_08365: F0F1 ATP synthase subunit beta [K02112; EC 7.1.2.2, 7.2.2.1]
* YSU_08370: F0F1 ATP synthase subunit gamma [K02115]
* YSU_08360: F0F1 ATP synthase subunit epsilon [K02114]
* YSU_03000: F0F1 ATP synthase subunit A [K02108]
* YSU_08385: F0F1 ATP synthase subunit B [K02109]
* YSU_08390: F0F1 ATP synthase subunit B' [K02109]
* YSU_04195: F0F1 ATP synthase subunit C [K02110]
* YSU_05765: inorganic pyrophosphatase [K01507; EC 3.6.1.1]
* YSU_02090: polyphosphate kinase [K00937; EC 2.7.4.1]
* YSU_05920: polyphosphate kinase [K22468; EC 2.7.4.34]

This pathway is Oxidative phosphorylation - Campylobacter coli RM5611.
KEGG pathway ccoi00190
Class: Metabolism > Energy metabolism

Modules complete in this genome:
* Cytochrome c oxidase, cbb3-type (M00156)
* NADH:quinone oxidoreductase, prokaryotes (M00144)
* Cytochrome bc1 complex respiratory unit (M00151)
